Glycosphingolipid biosynthesis - neo-lactoseries in an organism or community that the file does not name
Subsystem of athaliana (AuReMe/aureme_docker), a genome-scale metabolic model of an organism or community that the file does not name. It holds 7 reactions and 42 genes.

1. galactoside 2-alpha-L-fucosyltransferase / xyloglucan alpha-(1,2)-fucosyltransferase (FUT1) (FT1), EC 2.4.1.69
   GDP-L-fucose + Paragloboside <-> GDP + IV2Fuc-nLc4Cer  (cytosol)
   Genes: Q9SWH5_AT2G03220 or W8PV36_AT2G03220

2. galactoside 2-alpha-L-fucosyltransferase / xyloglucan alpha-(1,2)-fucosyltransferase (FUT1) (FT1), EC 2.4.1.-
   GDP-L-fucose + nLc5Cer <-> GDP + Type II B antigen  (cytosol)
   Genes: Q9AUE0_AT1G05570 or F4I8T3_AT1G05570 or Q6NKT6_AT1G11880 or O65394_AT1G11880 or Q9XI81_AT1G14070 or W8Q7D0_AT1G14070 or Q9XI80_AT1G14080 or W8QPA3_AT1G14080 or Q8GY81_AT1G16900 or Q9FZ49_AT1G16900 or W8QPA0_AT1G16900 or Q0WL80_AT1G71220 or Q0V7Y9_AT1G71990 or Q9C8W3_AT1G71990 or Q0WPZ8_AT1G71990 or Q8LPF7_AT1G78800 or F4IBV4_AT1G78800 or O81053_AT2G03210 or W8QP07_AT2G03210 or Q3B724_AT2G13680 or C8C9X3_AT2G13680 or Q9SJP6_AT2G15350 or Q9SJP4_AT2G15370 or Q9XEE9_AT2G40190 or W8PUX5_AT2G40190 or O80505_AT2G44660 or Q9FWA4_AT3G02350 or Q56WS2_AT3G02350 or W8Q387_AT3G02350 or Q9LSG3_AT3G25140 or W8PVC6_AT3G25140 or Q8S4F6_AT5G01220 or Q8L638_AT5G02410 or Q94A15_AT5G14850 or F4K887_AT5G14850 or Q0WVX1_AT5G22130 or Q500W7_AT5G22130 or F4K8F7_AT5G22130 or Q9FF17_AT5G38460 or W8PUY3_AT5G38460

3. galactoside 2-alpha-L-fucosyltransferase / xyloglucan alpha-(1,2)-fucosyltransferase (FUT1) (FT1), EC 2.4.1.69
   GDP-L-fucose + G00057 <-> GDP + Type IIIH glycolipid  (cytosol)
   Genes: Q9SWH5_AT2G03220 or W8PV36_AT2G03220

4. galactoside 2-alpha-L-fucosyltransferase / xyloglucan alpha-(1,2)-fucosyltransferase (FUT1) (FT1), EC 2.4.1.69
   GDP-L-fucose + nLc6Cer <-> GDP + VI2Fuc-nLc6  (cytosol)
   Genes: Q9SWH5_AT2G03220 or W8PV36_AT2G03220

5. galactoside 2-alpha-L-fucosyltransferase / xyloglucan alpha-(1,2)-fucosyltransferase (FUT1) (FT1), EC 2.4.1.69
   GDP-L-fucose + G00073 <-> GDP + G00074  (cytosol)
   Genes: Q9SWH5_AT2G03220 or W8PV36_AT2G03220

6. galactoside 2-alpha-L-fucosyltransferase / xyloglucan alpha-(1,2)-fucosyltransferase (FUT1) (FT1), EC 2.4.1.69
   GDP-L-fucose + iso-nLc8Cer <-> GDP + Monofucosyllactoisooctaosylceramide  (cytosol)
   Genes: Q9SWH5_AT2G03220 or W8PV36_AT2G03220

7. galactoside 2-alpha-L-fucosyltransferase / xyloglucan alpha-(1,2)-fucosyltransferase (FUT1) (FT1), EC 2.4.1.69
   GDP-L-fucose + Monofucosyllactoisooctaosylceramide <-> GDP + G00079  (cytosol)
   Genes: Q9SWH5_AT2G03220 or W8PV36_AT2G03220